TCA cycle VIII (helicobacter) in Bifidobacterium catenulatum DSM 16992 = JCM 1194 = LMG 11043
Subsystem of Generated by homology with MetaCyc database (JunGeng/Microbiota-D3), a genome-scale metabolic model of Bifidobacterium catenulatum DSM 16992 = JCM 1194 = LMG 11043. It holds 4 reactions and 3 genes.

reaction | equation | compartment | EC | gene rule | PMID
citrate synthase | acetyl-CoA + oxaloacetate + H2O -> citrate + CoA + H+ | system | 2.3.3.16, 2.3.3.1 | BBCT_RS02265 | -
citrate hydro-lyase;citrate dehydratase;citrate hydro-lyase (cis-aconitate-forming);aconitase;aconitate hydratase;Cytoplasmic aconitate hydratase | citrate <-> cis-aconitate + H2O | system | - | acnA | -
D-threo-isocitrate hydro-lyase (cis-aconitate-forming);aconitate hydratase;aconitase | cis-aconitate + H2O <-> D-threo-isocitrate | system | - | acnA | -
isocitrate dehydrogenase;NADP-dependent isocitrate dehydrogenase;NADP+-dependent isocitrate dehydrogenase | NADP+ + D-threo-isocitrate <-> 2-oxoglutarate + CO2 + NADPH | system | 1.1.1.42 | BBCT_RS04500 | -

Genes: BBCT_RS02265, acnA, BBCT_RS04500